One subsystem of Gut microbiome atlas model msp_0143, a genome-scale metabolic model of Parabacteroides sp. CAG:409 (metagenomic species pangenome msp_0143): 16 reactions.
The model file names no subsystems; reactions are grouped by the subsystem or pathway that their identifiers have in BiGG, VMH, KEGG or MetaCyc, so a group may be only a fragment of its pathway.

1. ATP:D-ribose 5-phosphotransferase, EC 2.7.1.15
   ATP + D-Ribose -> ADP + ribose-5-phosphate  (cytosol)

2. ATP:D-ribose-5-phosphate pyrophosphotransferase, EC 2.7.6.1
   ATP + ribose-5-phosphate -> AMP + PRPP  (cytosol)

3. D-Ribose-5-phosphate ketol-isomerase, EC 5.3.1.6
   ribose-5-phosphate <-> D-Ribulose5-phosphate  (cytosol)

4. D-Ribulose-5-phosphate 3-epimerase, EC 5.1.3.1
   D-Ribulose5-phosphate <-> D-Xylulose5-phosphate  (cytosol)

5. D-Ribose 1,5-phosphomutase, EC 5.4.2.2, 5.4.2.7
   Ribose 1-phosphate <-> ribose-5-phosphate  (cytosol)

6. 2-Deoxy-D-ribose-5-phosphate acetaldehyde-lyase, EC 4.1.2.4
   deoxyribose-5-phosphate <-> Acetaldehyde + Glyceraldehyde3-phosphate  (cytosol)

7. Sedoheptulose-7-phosphate:D-glyceraldehyde-3-phosphate, EC 2.2.1.1
   Glyceraldehyde3-phosphate + Sedoheptulose7-phosphate -> ribose-5-phosphate + D-Xylulose5-phosphate  (cytosol)

8. 2-dehydro-3-deoxy-D-gluconate-6-phosphate, EC 4.1.2.14
   2-Keto-3-deoxy-6-phosphogluconate <-> Pyruvate + Glyceraldehyde3-phosphate  (cytosol)

9. beta-D-Glucose:NAD+ 1-oxoreductase, EC 1.1.1.47
   NAD + beta-D-Glucose <-> NADH + H+ + Gluconolactone  (cytosol)

10. beta-D-Glucose:NADP+ 1-oxoreductase, EC 1.1.1.47
   NADP + beta-D-Glucose <-> NADPH + H+ + Gluconolactone  (cytosol)

11. ATP:2-dehydro-3-deoxy-D-gluconate 6-phosphotransferase, EC 2.7.1.45
   ATP + 2-keto-3-deoxygluconate -> ADP + 2-Keto-3-deoxy-6-phosphogluconate  (cytosol)

12. ATP:D-Gluconate 6-phosphotransferase, EC 2.7.1.12
   ATP + GLCN -> ADP + 6-Phospho-D-gluconate  (cytosol)

13. 6-Phospho-D-glucono-1,5-lactone lactonohydrolase, EC 3.1.1.31
   H2O + 6-phospho-D-glucono-1-5-lactone -> H+ + 6-Phospho-D-gluconate  (cytosol)

14. Deoxyribokinase, EC 2.7.1.15
   ADP + deoxyribose-5-phosphate <-> ATP + Thyminose  (cytosol)

15. D-glucose:ubiquinone oxidoreductase, EC 1.1.5.2
   D-Glucose + Q -> Gluconolactone + QH2  (cytosol)

16. glycerate kinase, EC 2.7.1.31
   ATP + Glycerate -> ADP + 2-Phospho-D-glycerate  (cytosol)

Subsystem: Pentose phosphate pathway